A KEGG organism pathway
Organism: Vibrio cholerae O1 IEC224 (Prokaryotes > Bacteria > other Gammaproteobacteria > Vibrio)
The steps and any description are KEGG's general ones. This genome's genes are matched to them by orthology.

## Reaction sequence 1
(1) Chorismate <=> Isochorismate (R01717, EC 5.4.4.2). Catalysed by isochorismate synthase: O3Y_03600; menaquinone-specific isochorismate synthase: O3Y_09545.
(2) Isochorismate => 2-Succinyl-5-enolpyruvyl-6-hydroxy-3-cyclohexene-1-carboxylate. Isochorismate + 2-Oxoglutarate <=> 2-Succinyl-5-enolpyruvyl-6-hydroxy-3-cyclohexene-1-carboxylate + CO2 (R08165, EC 2.2.1.9). Catalysed by 2-succinyl-5-enolpyruvyl-6-hydroxy-3-cyclohexene-1-carboxylate synthase: O3Y_09540.
(3) 2-Succinyl-5-enolpyruvyl-6-hydroxy-3-cyclohexene-1-carboxylate => (1R,6R)-6-Hydroxy-2-succinylcyclohexa-2,4-diene-1-carboxylate. 2-Succinyl-5-enolpyruvyl-6-hydroxy-3-cyclohexene-1-carboxylate <=> (1R,6R)-6-Hydroxy-2-succinylcyclohexa-2,4-diene-1-carboxylate + Pyruvate (R08166, EC 4.2.99.20). Catalysed by 2-succinyl-6-hydroxy-2,4-cyclohexadiene-1-carboxylate synthase: O3Y_09535.
(4) (1R,6R)-6-Hydroxy-2-succinylcyclohexa-2,4-diene-1-carboxylate => 2-Succinylbenzoate. 2-Succinylbenzoate + H2O <=> (1R,6R)-6-Hydroxy-2-succinylcyclohexa-2,4-diene-1-carboxylate (R04031, EC 4.2.1.113). Catalysed by o-succinylbenzoate synthase: O3Y_09525.
(5) 2-Succinylbenzoate => 2-Succinylbenzoyl-CoA. ATP + 2-Succinylbenzoate + CoA <=> AMP + Diphosphate + 2-Succinylbenzoyl-CoA (R04030, EC 6.2.1.26). Catalysed by o-succinylbenzoate---CoA ligase: O3Y_09520.
(6) 2-Succinylbenzoyl-CoA <=> 1,4-Dihydroxy-2-naphthoyl-CoA. 2-Succinylbenzoyl-CoA <=> 1,4-Dihydroxy-2-naphthoyl-CoA + H2O (R07263, EC 4.1.3.36). Catalysed by naphthoate synthase: O3Y_09530.
(7) 1,4-Dihydroxy-2-naphthoyl-CoA => 1,4-Dihydroxy-2-naphthoate. 1,4-Dihydroxy-2-naphthoyl-CoA + H2O <=> 1,4-Dihydroxy-2-naphthoate + CoA (R07262, EC 3.1.2.28). Catalysed by 1,4-dihydroxy-2-naphthoyl-CoA hydrolase: O3Y_16258.
(8) 1,4-Dihydroxy-2-naphthoate + all-trans-Polyprenyl diphosphate => Demethylmenaquinol. all-trans-Polyprenyl diphosphate + 1,4-Dihydroxy-2-naphthoate <=> Demethylmenaquinol + Diphosphate + CO2 (R10757, EC 2.5.1.74). Catalysed by 1,4-dihydroxy-2-naphthoate polyprenyltransferase: O3Y_12785.
(9) Demethylmenaquinol => Menaquinol. Demethylmenaquinol + S-Adenosyl-L-methionine <=> Menaquinol + S-Adenosyl-L-homocysteine (R09736, EC 2.1.1.163). Catalysed by demethylmenaquinone methyltransferase / 2-methoxy-6-polyprenyl-1,4-benzoquinol methylase: ubiE (O3Y_00390).

## Reaction sequence 2
(1) Chorismate <=> 4-Hydroxybenzoate. 4-Hydroxybenzoate + Pyruvate <=> Chorismate (R01302, EC 4.1.3.40). Catalysed by chorismate lyase: O3Y_00450.
(2) 4-Hydroxybenzoate + all-trans-Polyprenyl diphosphate => 4-Hydroxy-3-polyprenylbenzoate. all-trans-Polyprenyl diphosphate + 4-Hydroxybenzoate <=> 4-Hydroxy-3-polyprenylbenzoate + Diphosphate (R05000, EC 2.5.1.39). Catalysed by 4-hydroxybenzoate polyprenyltransferase: ubiA (O3Y_00445).
(3) 4-Hydroxy-3-polyprenylbenzoate => 2-Polyprenylphenol. 2-Polyprenylphenol + CO2 <=> 4-Hydroxy-3-polyprenylbenzoate (R04985, EC 4.1.1.98). Catalysed by 4-hydroxy-3-polyprenylbenzoate decarboxylase: O3Y_01435; flavin prenyltransferase: O3Y_12165.
(4) 2-Polyprenylphenol => 2-Polyprenyl-6-hydroxyphenol. 2-Polyprenylphenol + NADPH + H+ + Oxygen <=> 2-Polyprenyl-6-hydroxyphenol + NADP+ + H2O (R08768, EC 1.14.13.240). Catalysed by 2-polyprenylphenol 6-hydroxylase: O3Y_11860.
(5) 2-Polyprenyl-6-hydroxyphenol => 2-Polyprenyl-6-methoxyphenol. 2-Polyprenyl-6-hydroxyphenol + S-Adenosyl-L-methionine <=> 2-Polyprenyl-6-methoxyphenol + S-Adenosyl-L-homocysteine (R08769, EC 2.1.1.222). Catalysed by 2-polyprenyl-6-hydroxyphenyl methylase / 3-demethylubiquinone-9 3-methyltransferase: O3Y_05840.
(6) 2-Polyprenyl-6-methoxyphenol => 2-Methoxy-6-all-trans-polyprenyl-1,4-benzoquinol. 2-Polyprenyl-6-methoxyphenol + Oxygen <=> 2-Methoxy-6-all-trans-polyprenyl-1,4-benzoquinol + H2O (R12658, EC 1.14.13.-). Catalysed by 2-octaprenyl-6-methoxyphenol hydroxylase: O3Y_11865.
(7) 2-Methoxy-6-all-trans-polyprenyl-1,4-benzoquinol => 5-Methoxy-2-methyl-3-(all-trans-polyprenyl)benzene-1,4-diol. S-Adenosyl-L-methionine + 2-Methoxy-6-all-trans-polyprenyl-1,4-benzoquinol <=> S-Adenosyl-L-homocysteine + 5-Methoxy-2-methyl-3-(all-trans-polyprenyl)benzene-1,4-diol (R09737, EC 2.1.1.201). Catalysed by demethylmenaquinone methyltransferase / 2-methoxy-6-polyprenyl-1,4-benzoquinol methylase: ubiE.
(8) 5-Methoxy-2-methyl-3-(all-trans-polyprenyl)benzene-1,4-diol => 3-Demethylubiquinol. 5-Methoxy-2-methyl-3-(all-trans-polyprenyl)benzene-1,4-diol + Reduced acceptor + Oxygen <=> 3-Demethylubiquinol + Acceptor + H2O (R12067, EC 1.14.99.60). Catalysed by 3-demethoxyubiquinol 3-hydroxylase: O3Y_04475.
(9) 3-Demethylubiquinol => Ubiquinol. S-Adenosyl-L-methionine + 3-Demethylubiquinol <=> S-Adenosyl-L-homocysteine + Ubiquinol (R12657, EC 2.1.1.64). Catalysed by 2-polyprenyl-6-hydroxyphenyl methylase / 3-demethylubiquinone-9 3-methyltransferase: O3Y_05840.

## Reaction sequence 3
(1) Chorismate <=> 4-Hydroxybenzoate. Reaction R01302 (O3Y_00450), as in step 1 of reaction sequence 2.
(2) 4-Hydroxybenzoate + all-trans-Polyprenyl diphosphate => 4-Hydroxy-3-polyprenylbenzoate. Reaction R05000 (ubiA), as in step 2 of reaction sequence 2.
(3) 4-Hydroxy-3-polyprenylbenzoate => 2-Polyprenylphenol. Reaction R04985 (O3Y_01435, O3Y_12165), as in step 3 of reaction sequence 2.
(4) 2-Polyprenylphenol => 2-Polyprenyl-6-hydroxyphenol. 2-Polyprenylphenol + Prephenate + Acceptor <=> 2-Polyprenyl-6-hydroxyphenol + Phenylpyruvate + CO2 + Reduced acceptor (R13439, EC 1.97.1.15). Catalysed by 2-(all-trans-polyprenyl)phenol 6-hydroxylase (prephenate) UbiU: O3Y_03045; 2-(all-trans-polyprenyl)phenol 6-hydroxylase (prephenate) UbiV: O3Y_03040.
(5) 2-Polyprenyl-6-hydroxyphenol => 2-Polyprenyl-6-methoxyphenol. Reaction R08769 (O3Y_05840), as in step 5 of reaction sequence 2.
(6) 2-Polyprenyl-6-methoxyphenol => 2-Methoxy-6-all-trans-polyprenyl-1,4-benzoquinol. 2-Polyprenyl-6-methoxyphenol + Prephenate + Acceptor <=> 2-Methoxy-6-all-trans-polyprenyl-1,4-benzoquinol + Phenylpyruvate + CO2 + Reduced acceptor (R13440, EC 1.97.1.15). Catalysed by 2-(all-trans-polyprenyl)phenol 6-hydroxylase (prephenate) UbiU: O3Y_03045; 2-(all-trans-polyprenyl)phenol 6-hydroxylase (prephenate) UbiV: O3Y_03040.
(7) 2-Methoxy-6-all-trans-polyprenyl-1,4-benzoquinol => 5-Methoxy-2-methyl-3-(all-trans-polyprenyl)benzene-1,4-diol. Reaction R09737 (ubiE), as in step 7 of reaction sequence 2.
(8) 5-Methoxy-2-methyl-3-(all-trans-polyprenyl)benzene-1,4-diol => 3-Demethylubiquinol. 5-Methoxy-2-methyl-3-(all-trans-polyprenyl)benzene-1,4-diol + Prephenate + Acceptor <=> 3-Demethylubiquinol + Phenylpyruvate + CO2 + Reduced acceptor (R13441, EC 1.97.1.15). Catalysed by 2-(all-trans-polyprenyl)phenol 6-hydroxylase (prephenate) UbiU: O3Y_03045; 2-(all-trans-polyprenyl)phenol 6-hydroxylase (prephenate) UbiV: O3Y_03040.
(9) 3-Demethylubiquinol => Ubiquinol. Reaction R12657 (O3Y_05840), as in step 9 of reaction sequence 2.

## Further reactions
  Phylloquinone => Phylloquinol. Phylloquinone + NADH + H+ <=> Phylloquinol + NAD+ (R03816, EC 1.6.5.2). Catalysed by NAD(P)H dehydrogenase (quinone): O3Y_10435.
  Links 2-Polyprenyl-3-methyl-6-methoxy-1,4-benzoquinone and 2-Polyprenyl-3-methyl-5-hydroxy-6-methoxy-1,4-benzoquinone. 2-Polyprenyl-3-methyl-6-methoxy-1,4-benzoquinone + Reduced acceptor + Oxygen <=> 2-Polyprenyl-3-methyl-5-hydroxy-6-methoxy-1,4-benzoquinone + Acceptor + H2O (R08775, EC 1.14.13.-). Catalysed by 3-demethoxyubiquinol 3-hydroxylase: O3Y_04475.
  Menaquinone => Menaquinol. Menaquinone + H+ + NADH <=> Menaquinol + NAD+ (R02964, EC 1.6.5.2). Catalysed by NAD(P)H dehydrogenase (quinone): O3Y_10435.
  3-(4-Hydroxyphenyl)pyruvate => Homogentisate. 3-(4-Hydroxyphenyl)pyruvate + Oxygen <=> Homogentisate + CO2 (R02521, EC 1.13.11.27). Catalysed by 4-hydroxyphenylpyruvate dioxygenase: O3Y_06255.
  2-Polyprenyl-6-methoxyphenol + Oxygen <=> 2-Polyprenyl-6-methoxy-1,4-benzoquinone + H2O (R08773, EC 1.14.13.-). Catalysed by 2-octaprenyl-6-methoxyphenol hydroxylase: O3Y_11865.
  2-Polyprenyl-6-methoxy-1,4-benzoquinone + S-Adenosyl-L-methionine <=> 2-Polyprenyl-3-methyl-6-methoxy-1,4-benzoquinone + S-Adenosyl-L-homocysteine (R08774). Catalysed by demethylmenaquinone methyltransferase / 2-methoxy-6-polyprenyl-1,4-benzoquinol methylase: ubiE.

## Other genes on the map
  O3Y_03055: hypothetical protein [K24843]

The pathway described above: Ubiquinone and other terpenoid-quinone biosynthesis - Vibrio cholerae O1 IEC224
KEGG pathway vci00130
Class: Metabolism > Metabolism of cofactors and vitamins

Ubiquinone (UQ), also called coenzyme Q, and plastoquinone (PQ) are electron carriers in oxidative phosphorylation and photosynthesis, respectively. The quinoid nucleus of ubiquinone is derived from the shikimate pathway; 4-hydroxybenzoate is directly formed from chorismate in bacteria, while it can be formed from either chorismate or tyrosine in yeast. The following biosynthesis of terpenoid moiety involves reactions of prenylation, decarboxylation, and three hydroxylations alternating with three methylations. The order of these reactions are somewhat different between bacteria and yeast. Phylloquinone (vitamin K1), menaquinone (vitamin K2), and tocopherol (vitamin E) are fat-soluble vitamins. Phylloquinone is a compound present in all photosynthetic plants serving as a cofactor for photosystem I-mediated electron transport. Menaquinone is an obligatory component of the electron-transfer pathway in bacteria.

## Modules complete in this genome
  Menaquinone biosynthesis, chorismate (+ polyprenyl-PP) => menaquinol (M00116)
  Ubiquinone biosynthesis, prokaryotes, chorismate (+ polyprenyl-PP) => ubiquinol (M00117)
  Ubiquinone biosynthesis, O2-independent, prokaryotes, chorismate (+ polyprenyl-PP) => ubiquinol (M00989)
